Drug metabolism - cytochrome P450 in Ligilactobacillus salivarius
Subsystem of Lactobacillus salivarius strain CCuG45735 (Tjmoutinho/Lactobacillus), a genome-scale metabolic model of Ligilactobacillus salivarius. It holds 3 reactions and 5 genes.
The model file names no subsystems; reactions are grouped by the subsystem or pathway that their identifiers have in BiGG, VMH, KEGG or MetaCyc, so a group may be only a fragment of its pathway.

reaction | equation | compartment | EC | gene rule | PMID
rxn11838_c: 4-hydroxy-5-phenyltetrahydro-1,3-oxazin-2-one:NAD+ oxidoreductase | NAD + 4-Hydroxy-5-phenyltetrahydro-1,3-oxazin-2-one ⇌ NADH + H+ + 5-Phenyl-1,3-oxazinane-2,4-dione | cytosol | 1.1.1.1 | 1624__SBML_DOT?SBML_DOT__peg_._1250 or 1624__SBML_DOT?SBML_DOT__peg_._1251 or 1624__SBML_DOT?SBML_DOT__peg_._1576 or 1624__SBML_DOT?SBML_DOT__peg_._1751 or 1624__SBML_DOT?SBML_DOT__peg_._1860 | -
rxn11809_c: alcophosphamide:NAD+ oxidoreductase | NADH + H+ + Aldophosphamide ⇌ NAD + Alcophosphamide | cytosol | 1.1.1.1 | 1624__SBML_DOT?SBML_DOT__peg_._1250 or 1624__SBML_DOT?SBML_DOT__peg_._1251 or 1624__SBML_DOT?SBML_DOT__peg_._1576 or 1624__SBML_DOT?SBML_DOT__peg_._1751 or 1624__SBML_DOT?SBML_DOT__peg_._1860 | -
rxn11834_c: 2-phenyl-1,3-propanediol monocarbamate:NAD+ oxidoreductase | NAD + 2-Phenyl-1,3-propanediol monocarbamate ⇌ NADH + H+ + 3-Carbamoyl-2-phenylpropionaldehyde | cytosol | 1.1.1.1 | 1624__SBML_DOT?SBML_DOT__peg_._1250 or 1624__SBML_DOT?SBML_DOT__peg_._1251 or 1624__SBML_DOT?SBML_DOT__peg_._1576 or 1624__SBML_DOT?SBML_DOT__peg_._1751 or 1624__SBML_DOT?SBML_DOT__peg_._1860 | -

Genes: 1624__SBML_DOT?SBML_DOT__peg_._1250, 1624__SBML_DOT?SBML_DOT__peg_._1251, 1624__SBML_DOT?SBML_DOT__peg_._1576, 1624__SBML_DOT?SBML_DOT__peg_._1751, 1624__SBML_DOT?SBML_DOT__peg_._1860